long chain fatty acid ester synthesis (engineered) in an organism or community that the file does not name
Subsystem of GCA_900200035.1 (dienerlab/2026_strain_course), a genome-scale metabolic model of an organism or community that the file does not name. It holds 37 reactions and 12 genes.

- H+ + Pyruvate + TPP -> CO2 + 2-Hydroxyethyl-ThPP in the cytosol. pyruvate:thiamin diphosphate acetaldehydetransferase (decarboxylating) (EC 1.2.4.1), encoded by (FZTC01000003_1_12 or FZTC01000007_1_4 or FZTC01000014_1_234 or FZTC01000015_1_320 or FZTC01000015_1_840 or FZTC01000019_1_692) and (FZTC01000014_1_235 or FZTC01000019_1_315) and FZTC01000019_1_314.
- TPP + Acetaldehyde <-> 2-Hydroxyethyl-ThPP in the cytosol. rxn00544 (EC 4.1.1.1), encoded by FZTC01000022_1_270.
- H+ + Pyruvate -> CO2 + Acetaldehyde in the cytosol. pyruvate carboxy-lyase (acetaldehyde-forming) (EC 4.1.1.1), encoded by FZTC01000022_1_270.
- ATP + CoA + Butyrate -> PPi + H+ + AMP + Butyryl-CoA in the cytosol. Butanoate:CoA ligase (AMP-forming) (EC 6.2.1.2, 6.2.1.3), encoded by FZTC01000020_1_99 or FZTC01000034_1_26.
- ATP + CoA + Palmitate -> PPi + H+ + AMP + Palmitoyl-CoA in the cytosol. Palmitate:CoA ligase (AMP-forming) (EC 6.2.1.2, 6.2.1.3), encoded by FZTC01000020_1_99 or FZTC01000034_1_26.
- ATP + CoA + fa1 -> PPi + AMP + fa1coa in the cytosol. FACOAL140(ISO) (EC 6.2.1.2, 6.2.1.3), encoded by FZTC01000020_1_99 or FZTC01000034_1_26.
- ATP + CoA + fa4 -> PPi + AMP + fa4coa in the cytosol. FACOAL150(anteiso) (EC 6.2.1.2, 6.2.1.3), encoded by FZTC01000020_1_99 or FZTC01000034_1_26.
- ATP + CoA + fa3 -> PPi + AMP + fa3coa in the cytosol. FACOAL150(ISO) (EC 6.2.1.2, 6.2.1.3), encoded by FZTC01000020_1_99 or FZTC01000034_1_26.
- ATP + CoA + fa6 -> PPi + AMP + fa6coa in the cytosol. FACOAL160(ISO) (EC 6.2.1.2, 6.2.1.3), encoded by FZTC01000020_1_99 or FZTC01000034_1_26.
- ATP + CoA + fa12 -> PPi + AMP + fa12coa in the cytosol. FACOAL170(anteiso) (EC 6.2.1.2, 6.2.1.3), encoded by FZTC01000020_1_99 or FZTC01000034_1_26.
- ATP + CoA + fa11 -> PPi + AMP + fa11coa in the cytosol. FACOAL170(ISO) (EC 6.2.1.2, 6.2.1.3), encoded by FZTC01000020_1_99 or FZTC01000034_1_26.
- ATP + CoA + Myristic acid -> PPi + H+ + AMP + Myristoyl-CoA in the cytosol. acyl-coenzyme A ligase (EC 6.2.1.2, 6.2.1.3), encoded by FZTC01000020_1_99 or FZTC01000034_1_26.
- ATP [cytosol] + CoA [cytosol] + H+ [extracellular space] + Decanoate [extracellular space] -> PPi [cytosol] + 2 H+ [cytosol] + AMP [cytosol] + Decanoyl-CoA [cytosol]. fatty-acid-CoA ligase (decanoate transport via vectoral Co-A coupling) (EC 6.2.1.2, 6.2.1.3), encoded by FZTC01000020_1_99 or FZTC01000034_1_26.
- ATP [cytosol] + CoA [cytosol] + H+ [extracellular space] + ddca [extracellular space] -> PPi [cytosol] + 2 H+ [cytosol] + AMP [cytosol] + Lauroyl-CoA [cytosol]. fatty-acid-CoA ligase (dodecanoate transport via vectoral Co-A coupling) (EC 6.2.1.2, 6.2.1.3), encoded by FZTC01000020_1_99 or FZTC01000034_1_26.
- ATP [cytosol] + CoA [cytosol] + H+ [extracellular space] + Myristic acid [extracellular space] -> PPi [cytosol] + 2 H+ [cytosol] + AMP [cytosol] + Myristoyl-CoA [cytosol]. fatty-acid-CoA ligase (tetradecanoate transport via vectoral Co-A coupling) (EC 6.2.1.2, 6.2.1.3), encoded by FZTC01000020_1_99 or FZTC01000034_1_26.
- ATP [cytosol] + CoA [cytosol] + H+ [extracellular space] + tetradecenoate [extracellular space] -> PPi [cytosol] + H+ [cytosol] + AMP [cytosol] + Tetradecenoyl-CoA [cytosol]. fatty-acid-CoA ligase (tetradecenoate transport via vectoral Co-A coupling) (EC 6.2.1.2, 6.2.1.3), encoded by FZTC01000020_1_99 or FZTC01000034_1_26.
- ATP [cytosol] + CoA [cytosol] + H+ [extracellular space] + Palmitate [extracellular space] -> PPi [cytosol] + 2 H+ [cytosol] + AMP [cytosol] + Palmitoyl-CoA [cytosol]. fatty-acid-CoA ligase (hexadecanoate transport via vectoral Co-A coupling) (EC 6.2.1.2, 6.2.1.3), encoded by FZTC01000020_1_99 or FZTC01000034_1_26.
- ATP [cytosol] + CoA [cytosol] + H+ [extracellular space] + hexadecenoate [extracellular space] -> PPi [cytosol] + H+ [cytosol] + AMP [cytosol] + Hexadecenoyl-CoA [cytosol]. fatty-acid-CoA ligase (hexadecenoate transport via vectoral Co-A coupling) (EC 6.2.1.2, 6.2.1.3), encoded by FZTC01000020_1_99 or FZTC01000034_1_26.
- ATP [cytosol] + CoA [cytosol] + H+ [extracellular space] + ocdca [extracellular space] -> PPi [cytosol] + 2 H+ [cytosol] + AMP [cytosol] + strcoa [cytosol]. fatty-acid-CoA ligase (octadecanoate transport via vectoral Co-A coupling) (EC 6.2.1.2, 6.2.1.3), encoded by FZTC01000020_1_99 or FZTC01000034_1_26.
- ATP [cytosol] + CoA [cytosol] + H+ [extracellular space] + octadecenoate [extracellular space] -> PPi [cytosol] + H+ [cytosol] + AMP [cytosol] + Octadecenoyl-CoA [cytosol]. fatty-acid-CoA ligase (octadecenoate transport via vectoral Co-A coupling) (EC 6.2.1.2, 6.2.1.3), encoded by FZTC01000020_1_99 or FZTC01000034_1_26.
- ATP [cytosol] + CoA [cytosol] + H+ [extracellular space] + Hexanoate [extracellular space] -> PPi [cytosol] + 2 H+ [cytosol] + AMP [cytosol] + Hexanoyl-CoA [cytosol]. fatty-acid-CoA ligase (hexanoate transport via vectoral Co-A coupling) (EC 6.2.1.2, 6.2.1.3), encoded by FZTC01000020_1_99 or FZTC01000034_1_26.
- ATP [cytosol] + CoA [cytosol] + H+ [extracellular space] + octanoate [extracellular space] -> PPi [cytosol] + 2 H+ [cytosol] + AMP [cytosol] + Octanoyl-CoA [cytosol]. fatty-acid-CoA ligase (octanoate transport via vectoral Co-A coupling) (EC 6.2.1.2, 6.2.1.3), encoded by FZTC01000020_1_99 or FZTC01000034_1_26.
- ATP + CoA + octanoate -> PPi + H+ + AMP + Octanoyl-CoA in the cytosol. octanoyl-CoA ligase (EC 6.2.1.2, 6.2.1.3), encoded by FZTC01000020_1_99 or FZTC01000034_1_26.
- ATP + CoA + octadecynoate -> PPi + AMP + Octadecynoyl-CoA in the cytosol. fatty-acid--CoA ligase (octadecynoate) (EC 6.2.1.2, 6.2.1.3), encoded by FZTC01000020_1_99 or FZTC01000034_1_26.
- ATP + CoA + ocdca -> PPi + H+ + AMP + strcoa in the cytosol. acyl-coenzyme A ligase (EC 6.2.1.2, 6.2.1.3), encoded by FZTC01000020_1_99 or FZTC01000034_1_26.
- ATP + CoA + ddca -> PPi + H+ + AMP + Lauroyl-CoA in the cytosol. acyl-coenzyme A ligase (EC 6.2.1.2, 6.2.1.3), encoded by FZTC01000020_1_99 or FZTC01000034_1_26.
- ATP + CoA + Decanoate -> PPi + H+ + AMP + Decanoyl-CoA in the cytosol. fatty-acid--CoA ligase (decanoate), peroxisomal (EC 6.2.1.2, 6.2.1.3), encoded by FZTC01000020_1_99 or FZTC01000034_1_26.
- ATP + CoA + Fatty acid (Iso-C16:1) <-> PPi + H+ + AMP + Iso-C16:1 CoA in the cytosol. fatty-acid--CoA ligase (Iso-C16:1) (EC 6.2.1.2, 6.2.1.3), encoded by FZTC01000020_1_99 or FZTC01000034_1_26.
- ATP + CoA + Fatty acid (Anteiso-C17:1) <-> PPi + H+ + AMP + Anteiso-C17:1 CoA in the cytosol. fatty-acid--CoA ligase (anteiso-C17:1) (EC 6.2.1.2, 6.2.1.3), encoded by FZTC01000020_1_99 or FZTC01000034_1_26.
- ATP + CoA + Fatty acid (Iso-C17:1) <-> PPi + H+ + AMP + Iso-C17:1 CoA in the cytosol. fatty-acid--CoA ligase (Iso-C17:1) (EC 6.2.1.2, 6.2.1.3), encoded by FZTC01000020_1_99 or FZTC01000034_1_26.
- ATP + CoA + fa1 -> PPi + AMP + Iso-C14:0 CoA in the cytosol. fatty-acid--CoA ligase (Iso-C14:0) (EC 6.2.1.2, 6.2.1.3), encoded by FZTC01000020_1_99 or FZTC01000034_1_26.
- ATP + CoA + fa4 -> PPi + AMP + Anteiso-C15:0 CoA in the cytosol. fatty-acid--CoA ligase (anteiso-C15:0) (EC 6.2.1.2, 6.2.1.3), encoded by FZTC01000020_1_99 or FZTC01000034_1_26.
- ATP + CoA + fa3 -> PPi + AMP + Iso-C15:0 CoA in the cytosol. fatty-acid--CoA ligase (Iso-C15:0) (EC 6.2.1.2, 6.2.1.3), encoded by FZTC01000020_1_99 or FZTC01000034_1_26.
- ATP + CoA + fa6 -> PPi + AMP + Iso-C16:0 CoA in the cytosol. fatty-acid--CoA ligase (Iso-C16:0) (EC 6.2.1.2, 6.2.1.3), encoded by FZTC01000020_1_99 or FZTC01000034_1_26.
- ATP + CoA + fa11 -> PPi + AMP + Iso-C17:0 CoA in the cytosol. fatty-acid--CoA ligase (Iso-C17:0) (EC 6.2.1.2, 6.2.1.3), encoded by FZTC01000020_1_99 or FZTC01000034_1_26.
- ATP + CoA + Oleate -> PPi + H+ + AMP + cis-octadec-9-enoyl-coa in the cytosol. acyl coa transferase (c18:1(c9)) (EC 6.2.1.2, 6.2.1.3), encoded by FZTC01000020_1_99 or FZTC01000034_1_26.
- H+ + 4MOP -> CO2 + 3-Methylbutanal in the cytosol. 4-Methyl-2-oxopentanoate decarboxylase (EC 4.1.1.72), encoded by FZTC01000022_1_270.

Genes: FZTC01000003_1_12, FZTC01000007_1_4, FZTC01000014_1_234, FZTC01000015_1_320, FZTC01000015_1_840, FZTC01000019_1_692, FZTC01000014_1_235, FZTC01000019_1_315, FZTC01000019_1_314, FZTC01000022_1_270, FZTC01000020_1_99, FZTC01000034_1_26